# Dioxin degradation - Rhodococcus sp. WAY2
KEGG pathway rhwy00621
Organism: Rhodococcus sp. WAY2 (Prokaryotes > Bacteria > Actinomycetota > Rhodococcus)
Genes are placed on KEGG's reference pathway by orthology. The organism may not use every step.
Only part of this genome's gene assignments is listed here.
Class: Metabolism > Xenobiotics biodegradation and metabolism

[Reactions]
* 2-Hydroxy-2,4-pentadienoate => 4-Hydroxy-2-oxopentanoate. 2-Hydroxy-2,4-pentadienoate + H2O <=> 4-Hydroxy-2-oxopentanoate (R02601, EC 4.2.1.80). Catalysed by 2-keto-4-pentenoate hydratase: bphE (GFS60_00121).
* 4-Hydroxy-2-oxopentanoate => Pyruvate + Acetaldehyde. Acetaldehyde + Pyruvate <=> 4-Hydroxy-2-oxopentanoate (R00750, EC 4.1.3.39). Catalysed by 4-hydroxy 2-oxovalerate aldolase: bphF (GFS60_00123), bphF (GFS60_00863), bphF (GFS60_03723), bphF (GFS60_06254), bphF (GFS60_07511).
* Acetaldehyde => Acetyl-CoA. Acetaldehyde + CoA + NAD+ <=> Acetyl-CoA + NADH + H+ (R00228, EC 1.2.1.10). Catalysed by acetaldehyde dehydrogenase: bphG (GFS60_00122), bphG (GFS60_00862), bphG (GFS60_03724), bphG (GFS60_06253), bphG (GFS60_07510).
